Valine, leucine, and isoleucine metabolism in an organism or community that the file does not name
Subsystem of curated_model_2017_09_19_15:28:39 (gulermalaria/iPfal17_curation), a genome-scale metabolic model of an organism or community that the file does not name. It holds 3 reactions.
The model file names no subsystems; reactions are grouped by the subsystem or pathway that their identifiers have in BiGG, VMH, KEGG or MetaCyc, so a group may be only a fragment of its pathway.

1. Isoleucine transaminase (ILETA), EC 2.6.1.42
   2_Oxoglutarate + L_Isoleucine -> S 3 Methyl 2 oxopentanoate + L_Glutamate  (cytoplasm)

2. Leucine transaminase (LEUTA), EC 2.6.1.42, 2.6.1.6, 2.6.1.67
   2_Oxoglutarate + L_Leucine <-> 4 Methyl 2 oxopentanoate + L_Glutamate  (cytoplasm)

3. Valine transaminase (VALTA), EC 2.6.1.42, 2.6.1.6
   2_Oxoglutarate + L_Valine <-> 3 Methyl 2 oxobutanoate + L_Glutamate  (cytoplasm)